One subsystem of NT5020 (franciscozorrilla/melanie_screen_GEMs), a genome-scale metabolic model of an organism or community that the file does not name: 21 reactions and 25 genes.
The model file names no subsystems; reactions are grouped by the subsystem or pathway that their identifiers have in BiGG, VMH, KEGG or MetaCyc, so a group may be only a fragment of its pathway.

- D-Glycerate 2-phosphate <=> H2O + Phosphoenolpyruvate in the cytosol. Enolase (EC 4.2.1.11), encoded by NC_014370_1_775.
- ADP + H+ + Phosphoenolpyruvate => ATP + Pyruvate in the cytosol. Pyruvate kinase (EC 2.7.1.40), encoded by NC_014370_1_4 or NC_014371_1_56.
- L-Lactate + Nicotinamide adenine dinucleotide <=> H+ + Nicotinamide adenine dinucleotide - reduced + Pyruvate in the cytosol. L-lactate dehydrogenase (EC 1.1.1.27), encoded by NC_014370_1_1333.
- Coenzyme A + Nicotinamide adenine dinucleotide + Pyruvate => Acetyl-CoA + CO2 + Nicotinamide adenine dinucleotide - reduced in the cytosol. Pyruvate dehydrogenase (EC 2.3.1.12), encoded by NC_014371_1_308.
- D-Glucose 1-phosphate + H2O => D-Glucose + Phosphate in the periplasm. Glucose-1-phosphatase (EC 3.1.3.10), encoded by NC_014371_1_202.
- Nicotinamide adenine dinucleotide + Dihydrolipolprotein => H+ + Nicotinamide adenine dinucleotide - reduced + Lipoylprotein in the cytosol. Glycine-cleavage complex (EC 1.8.1.4), encoded by NC_014371_1_308 or (NC_014371_1_308 and NC_014371_1_309 and NC_014371_1_310) or (NC_014371_1_308 and NC_014371_1_309 and NC_014371_1_310 and NC_014371_1_311).
- D-Glycerate 2-phosphate <=> 3-Phospho-D-glycerate in the cytosol. Phosphoglycerate mutase (EC 5.4.2.12), encoded by NC_014370_1_1240 or NC_014370_1_197.
- 3-Phospho-D-glycerate + ATP <=> 3-Phospho-D-glyceroyl phosphate + ADP in the cytosol. Phosphoglycerate kinase (EC 2.7.2.3), encoded by NC_014371_1_567.
- Glyceraldehyde 3-phosphate + Nicotinamide adenine dinucleotide + Phosphate <=> 3-Phospho-D-glyceroyl phosphate + H+ + Nicotinamide adenine dinucleotide - reduced in the cytosol. Glyceraldehyde-3-phosphate dehydrogenase (EC 1.2.1.59), encoded by NC_014370_1_937.
- D-Fructose 1,6-bisphosphate <=> Dihydroxyacetone phosphate + Glyceraldehyde 3-phosphate in the cytosol. Fructose-bisphosphate aldolase (EC 4.1.2.13), encoded by NC_014370_1_390.
- Dihydroxyacetone phosphate <=> Glyceraldehyde 3-phosphate in the cytosol. Triose-phosphate isomerase (EC 5.3.1.1), encoded by NC_014370_1_479 or NC_014371_1_567.
- D-Fructose 1,6-bisphosphate + H2O => D-Fructose 6-phosphate + Phosphate in the cytosol. Fructose-bisphosphatase (EC 3.1.3.11), encoded by NC_014371_1_99.
- ATP + D-Fructose 6-phosphate => ADP + D-Fructose 1,6-bisphosphate + H+ in the cytosol. Phosphofructokinase (EC 2.7.1.11), encoded by NC_014371_1_70.
- D-Fructose 6-phosphate + Diphosphate => D-Fructose 1,6-bisphosphate + H+ + Phosphate in the cytosol. Phosphofructokinase (ppi-dependent (EC 2.7.1.90), encoded by NC_014371_1_479.
- D-Glucose 6-phosphate <=> D-Fructose 6-phosphate in the cytosol. Glucose-6-phosphate isomerase (EC 5.3.1.9), encoded by NC_014370_1_1054.
- D-Glucose 1-phosphate + H2O => D-Glucose + Phosphate in the cytosol. Glucose-1-phosphatase (EC 3.1.3.10), encoded by NC_014371_1_202.
- ATP + D-Glucose => ADP + D-Glucose 6-phosphate + H+ in the cytosol. Hexokinase (D-glucose:ATP) (EC 2.7.1.2), encoded by NC_014370_1_917.
- D-Glucose 6-phosphate + H2O => D-Glucose + Phosphate in the cytosol. Glucose-6-phosphate phosphatase (EC 3.1.3.9), encoded by NC_014370_1_388.
- Glycogen + Phosphate => D-Glucose 1-phosphate in the cytosol. Glycogen phosphorylase, encoded by NC_014370_1_1352 or NC_014370_1_934.
- ATP + D-Glucose 1-phosphate + H+ => ADPglucose + Diphosphate in the cytosol. Glucose-1-phosphate adenylyltransferase (EC 2.7.7.27), no gene assigned.
- ADPglucose => ADP + Glycogen + H+ in the cytosol. Glycogen synthase (ADPGlc) (EC 2.4.1.21), encoded by NC_014370_1_147 or NC_014371_1_490.

Genes: NC_014370_1_775, NC_014370_1_390, NC_014371_1_99, NC_014371_1_202, NC_014370_1_388, NC_014370_1_937, NC_014371_1_308, NC_014371_1_309, NC_014371_1_310, NC_014371_1_311, NC_014370_1_1352, NC_014370_1_934, NC_014370_1_147, NC_014371_1_490, NC_014370_1_917, NC_014370_1_1333, NC_014371_1_70, NC_014371_1_479, NC_014370_1_1054, NC_014371_1_567, NC_014370_1_1240, NC_014370_1_197, NC_014370_1_4, NC_014371_1_56, NC_014370_1_479

Subsystem: Glycolysis / Gluconeogenesis